Organism: Escherichia coli UMN026
Category: Metabolite Pathway / Metabolic
Propagated by homology from PW001040

Summary:
Phospholipids are membrane components in E. coli. The major phospholipids of E. coli are phosphatidylethanolamine, phosphatidylglycerol, and cardiolipin. All phospholipids contain sn-glycerol-3-phosphate esterified with fatty acids at the sn-1 and sn-2 positions. The reaction starts from a glycerone phosphate (dihydroxyacetone phosphate) produced in glycolysis. The glycerone phosphate is transformed into an sn-glycerol 3-phosphate (glycerol 3 phosphate) by NADPH-driven glycerol-3-phosphate dehydrogenase. sn-Glycerol 3-phosphate is transformed to a 1-acyl-sn-glycerol 3-phosphate (lysophosphatidic acid). This can be achieved by an sn-glycerol-3-phosphate acyltransferase that interacts either with a long-chain acyl-CoA or with an acyl-[acp]. The 1-acyl-sn-glycerol 3-phosphate is transformed into a 1,2-diacyl-sn-glycerol 3-phosphate (phosphatidic acid) through a 1-acylglycerol-3-phosphate O-acyltransferase. This compound is then converted into a CPD-diacylglycerol through a CTP phosphatidate cytididyltransferase. CPD-diacylglycerol can be transformed either into an L-1-phosphatidylserine or an L-1-phosphatidylglycerol-phosphate through a phosphatidylserine synthase or a phosphatidylglycerophosphate synthase, respectively. The L-1-phosphatidylserine transforms into L-1-phosphatidylethanolamine through a phosphatidylserine decarboxylase. On the other hand, L-1-phosphatidylglycerol-phosphate gets transformed into an L-1-phosphatidyl-glycerol through a phosphatidylglycerophosphatase. These 2 products combine to produce a cardiolipin and an ethanolamine. The L-1 phosphatidyl-glycerol can also interact with cardiolipin synthase resulting in a glycerol and a cardiolipin.

References:
PMID 8041620, PMID 9278503, PMID 16738553, PMID 10074094, PMID 6251087, PMID 6997313, PMID 1557036, PMID 2995358, PMID 2002065, PMID 9205837, PMID 3042771, PMID 7610040, PMID 3003065, PMID 8195097, PMID 9097040, PMID 2846511, PMID 8940025

Pathway: Phospholipid Biosynthesis CL(14:0/16:1(9Z)/14:0/18:1(9Z)) (SMP0603147, PW642243)